One subsystem of AGORA2 Escherichia coli P0298942 3, a genome-scale metabolic model of Escherichia coli P0298942 3, version 2.01: 1155 reactions (part 4 of 5).

693. Isoniazid permease, periplasmatic
   Isoniazid [periplasm] <=> Isoniazid [cytosol]

694. Isosorbide 5-Mononitrate 2-Beta-D-Glucuronide diffusion extracellular to periplasm
   Isosorbide 5-Mononitrate 2-Beta-D-Glucuronide [extracellular space] <=> Isosorbide 5-Mononitrate 2-Beta-D-Glucuronide [periplasm]

695. Glucuronate transport in via proton symport Isosorbide 5-Mononitrate 2-Beta-D-Glucuronide, periplasmatic
   H+ [periplasm] + Isosorbide 5-Mononitrate 2-Beta-D-Glucuronide [periplasm] => H+ [cytosol] + Isosorbide 5-Mononitrate 2-Beta-D-Glucuronide [cytosol]

696. beta-glucuronidase reaction product export Isosorbide 5-Mononitrate, periplasmatic
   Isosorbide 5-Mononitrate [cytosol] => Isosorbide 5-Mononitrate [periplasm]

697. Isosorbide 5-Mononitrate  diffusion extracellular to periplasm
   Isosorbide 5-Mononitrate [extracellular space] <=> Isosorbide 5-Mononitrate [periplasm]

698. Ketoprofen Glucuronide diffusion extracellular to periplasm
   Ketoprofen Glucuronide [extracellular space] <=> Ketoprofen Glucuronide [periplasm]

699. Glucuronate transport in via proton symport Ketoprofen Glucuronide, periplasmatic
   H+ [periplasm] + Ketoprofen Glucuronide [periplasm] => H+ [cytosol] + Ketoprofen Glucuronide [cytosol]

700. beta-glucuronidase reaction product export Ketoprofen (2-(3-Benzoylphenyl)Propionic Acid), periplasmatic
   Ketoprofen (2-(3-Benzoylphenyl)Propionic Acid) [cytosol] => Ketoprofen (2-(3-Benzoylphenyl)Propionic Acid) [periplasm]

701. Ketoprofen (2-(3-Benzoylphenyl)Propionic Acid) diffusion extracellular to periplasm
   Ketoprofen (2-(3-Benzoylphenyl)Propionic Acid) [extracellular space] <=> Ketoprofen (2-(3-Benzoylphenyl)Propionic Acid) [periplasm]

702. potassium diffusion extracellular to periplasm
   potassium [extracellular space] <=> potassium [periplasm]

703. potassium transport via uniport reversible (facilitated diffusion), periplasmatic
   potassium [periplasm] <=> potassium [cytosol]

704. potassium proton antiporter irreversible, periplasmatic
   H+ [periplasm] + potassium [cytosol] => H+ [cytosol] + potassium [periplasm]

705. Lactulose diffusion extracellular to periplasm
   Lactulose [extracellular space] <=> Lactulose [periplasm]

706. Lactulose transport via proton symport, periplasmatic
   H+ [periplasm] + Lactulose [periplasm] <=> H+ [cytosol] + Lactulose [cytosol]

707. D-lactate diffusion extracellular to periplasm
   D-lactate [extracellular space] <=> D-lactate [periplasm]

708. D-Lactate Transport via Proton Symport, periplasmatic
   H+ [periplasm] + D-lactate [periplasm] <=> H+ [cytosol] + D-lactate [cytosol]

709. L-lactate diffusion extracellular to periplasm
   L-lactate [extracellular space] <=> L-lactate [periplasm]

710. L-Lactate Reversible Transport via Proton Symport, periplasmatic
   H+ [periplasm] + L-lactate [periplasm] <=> H+ [cytosol] + L-lactate [cytosol]

711. Lactose diffusion extracellular to periplasm
   Lactose [extracellular space] <=> Lactose [periplasm]

712. lactose transport via ABC system (import), periplasmatic
   ATP [cytosol] + H2O [cytosol] + Lactose [periplasm] => ADP [cytosol] + H+ [cytosol] + Lactose [cytosol] + phosphate [cytosol]

713. Lactose transport via proton symport, periplasmatic
   H+ [periplasm] + Lactose [periplasm] <=> H+ [cytosol] + Lactose [cytosol]

714. L-cysteate(1-) diffusion extracellular to periplasm
   L-cysteate(1-) [extracellular space] <=> L-cysteate(1-) [periplasm]

715. L-cysteate transport via ABC system, periplasmatic
   L-cysteate(1-) [periplasm] + ATP [cytosol] + H2O [cytosol] => L-cysteate(1-) [cytosol] + ADP [cytosol] + H+ [cytosol] + phosphate [cytosol]

716. L-leucine diffusion extracellular to periplasm
   L-leucine [extracellular space] <=> L-leucine [periplasm]

717. L-leucine transport via ABC system, periplasmatic
   ATP [cytosol] + H2O [cytosol] + L-leucine [periplasm] => ADP [cytosol] + H+ [cytosol] + L-leucine [cytosol] + phosphate [cytosol]

718. L-leucine reversible transport via proton symport, periplasmatic
   H+ [periplasm] + L-leucine [periplasm] <=> H+ [cytosol] + L-leucine [cytosol]

719. Transport of L-Leucine via Sodium Symport, periplasmatic
   L-leucine [periplasm] + Sodium [periplasm] => L-leucine [cytosol] + Sodium [cytosol]

720. beta-glucuronidase reaction product export Losartan-E3174/ losartan-M6, periplasmatic
   Losartan-E3174/ losartan-M6 [cytosol] => Losartan-E3174/ losartan-M6 [periplasm]

721. Losartan-E3174/ losartan-M6 diffusion extracellular to periplasm
   Losartan-E3174/ losartan-M6 [extracellular space] <=> Losartan-E3174/ losartan-M6 [periplasm]

722. Losartan-N1-glucuronide diffusion extracellular to periplasm
   Losartan-N1-glucuronide [extracellular space] <=> Losartan-N1-glucuronide [periplasm]

723. Glucuronate transport in via proton symport Losartan-N1-glucuronide, periplasmatic
   H+ [periplasm] + Losartan-N1-glucuronide [periplasm] => H+ [cytosol] + Losartan-N1-glucuronide [cytosol]

724. Losartan-M4 (glucuronide derivative) diffusion extracellular to periplasm
   Losartan-M4 (glucuronide derivative) [extracellular space] <=> Losartan-M4 (glucuronide derivative) [periplasm]

725. Glucuronate transport in via proton symport Losartan-M4 (glucuronide derivative), periplasmatic
   H+ [periplasm] + Losartan-M4 (glucuronide derivative) [periplasm] => H+ [cytosol] + Losartan-M4 (glucuronide derivative) [cytosol]

726. Losartan-N2-glucuronide / Losartan-M7 diffusion extracellular to periplasm
   Losartan-N2-glucuronide / Losartan-M7 [extracellular space] <=> Losartan-N2-glucuronide / Losartan-M7 [periplasm]

727. Glucuronate transport in via proton symport Losartan-N2-glucuronide / Losartan-M7, periplasmatic
   H+ [periplasm] + Losartan-N2-glucuronide / Losartan-M7 [periplasm] => H+ [cytosol] + Losartan-N2-glucuronide / Losartan-M7 [cytosol]

728. beta-glucuronidase reaction product export Losartan, periplasmatic
   Losartan [cytosol] => Losartan [periplasm]

729. Losartan diffusion extracellular to periplasm
   Losartan [extracellular space] <=> Losartan [periplasm]

730. Maltohexaose diffusion extracellular to periplasm
   Maltohexaose [extracellular space] <=> Maltohexaose [periplasm]

731. maltohexaose transport via ABC system, periplasmatic
   ATP [cytosol] + H2O [cytosol] + Maltohexaose [periplasm] => ADP [cytosol] + H+ [cytosol] + Maltohexaose [cytosol] + phosphate [cytosol]

732. maltotriose diffusion extracellular to periplasm
   maltotriose [extracellular space] <=> maltotriose [periplasm]

733. Maltotriose transport via ABC system, periplasmatic, EC 3.6.3
   ATP [cytosol] + H2O [cytosol] + maltotriose [periplasm] => ADP [cytosol] + H+ [cytosol] + maltotriose [cytosol] + phosphate [cytosol]

734. Maltose diffusion extracellular to periplasm
   Maltose [extracellular space] <=> Maltose [periplasm]

735. maltose transport via ABC system, periplasmatic, EC 3.6.3.19
   ATP [cytosol] + H2O [cytosol] + Maltose [periplasm] => ADP [cytosol] + H+ [cytosol] + Maltose [cytosol] + phosphate [cytosol]

736. maltose transport via PEP:Pyr PTS, periplasmatic
   Maltose [periplasm] + Phosphoenolpyruvate [cytosol] => Maltose 6-phosphate [cytosol] + Pyruvate [cytosol]

737. (S)-malate(2-) diffusion extracellular to periplasm
   L-malate [extracellular space] <=> L-malate [periplasm]

738. Malate transport via proton symport (2 H), periplasmatic
   2 H+ [periplasm] + L-malate [periplasm] => 2 H+ [cytosol] + L-malate [cytosol]

739. D-Mannose 6-phosphate diffusion extracellular to periplasm
   D-Mannose 6-phosphate [extracellular space] <=> D-Mannose 6-phosphate [periplasm]

740. Mannose-6-phosphate transport via phosphate antiport, periplasmatic
   D-Mannose 6-phosphate [periplasm] + 2 phosphate [cytosol] => D-Mannose 6-phosphate [cytosol] + 2 phosphate [periplasm]

741. mannotriose (beta-1,4) diffusion extracellular to periplasm
   mannotriose (beta-1,4) [extracellular space] <=> mannotriose (beta-1,4) [periplasm]

742. mannotriose transport via ABC transporter, periplasmatic
   ATP [cytosol] + H2O [cytosol] + mannotriose (beta-1,4) [periplasm] => ADP [cytosol] + H+ [cytosol] + mannotriose (beta-1,4) [cytosol] + phosphate [cytosol]

743. D-Mannose diffusion extracellular to periplasm
   D-Mannose [extracellular space] <=> D-Mannose [periplasm]

744. mannose transport via ABC transporter, periplasmatic
   ATP [cytosol] + H2O [cytosol] + D-Mannose [periplasm] => ADP [cytosol] + H+ [cytosol] + D-Mannose [cytosol] + phosphate [cytosol]

745. D-mannose transport via PEP:Pyr PTS, periplasmatic
   D-Mannose [periplasm] + Phosphoenolpyruvate [cytosol] => D-Mannose 6-phosphate [cytosol] + Pyruvate [cytosol]

746. Midazolam-Glucuronide diffusion extracellular to periplasm
   Midazolam-Glucuronide [extracellular space] <=> Midazolam-Glucuronide [periplasm]

747. Glucuronate transport in via proton symport Midazolam-glucuronide, periplasmatic
   H+ [periplasm] + Midazolam-Glucuronide [periplasm] => H+ [cytosol] + Midazolam-Glucuronide [cytosol]

748. Midazolam Glucuronide diffusion extracellular to periplasm
   Midazolam Glucuronide [extracellular space] <=> Midazolam Glucuronide [periplasm]

749. Glucuronate transport in via proton symport Midazolam Glucuronide, periplasmatic
   H+ [periplasm] + Midazolam Glucuronide [periplasm] => H+ [cytosol] + Midazolam Glucuronide [cytosol]

750. beta-glucuronidase reaction product export Midazolam, periplasmatic
   Midazolam [cytosol] => Midazolam [periplasm]

751. Midazolam diffusion extracellular to periplasm
   Midazolam [extracellular space] <=> Midazolam [periplasm]

752. Melibiose diffusion extracellular to periplasm
   Melibiose [extracellular space] <=> Melibiose [periplasm]

753. Melibiose transport in via symport, reversible, periplasmatic
   H+ [periplasm] + Melibiose [periplasm] <=> H+ [cytosol] + Melibiose [cytosol]

754. methanol diffusion extracellular to periplasm
   methanol [extracellular space] <=> methanol [periplasm]

755. Methanol Diffusion, periplasmatic
   methanol [periplasm] <=> methanol [cytosol]

756. L-methionyl-L-alanine diffusion extracellular to periplasm
   L-methionyl-L-alanine [extracellular space] <=> L-methionyl-L-alanine [periplasm]

757. L-methionyl-L-alanine transport via ABC system, periplasmatic
   ATP [cytosol] + H2O [cytosol] + L-methionyl-L-alanine [periplasm] => ADP [cytosol] + H+ [cytosol] + L-methionyl-L-alanine [cytosol] + phosphate [cytosol]

758. L-methionine-R-sulfoxide diffusion extracellular to periplasm
   L-methionine-R-sulfoxide [extracellular space] <=> L-methionine-R-sulfoxide [periplasm]

759. L-methionine R-oxide transport via ABC system, periplasmatic
   ATP [cytosol] + H2O [cytosol] + L-methionine-R-sulfoxide [periplasm] => ADP [cytosol] + H+ [cytosol] + L-methionine-R-sulfoxide [cytosol] + phosphate [cytosol]

760. L-Methionine Sulfoxide diffusion extracellular to periplasm
   L-Methionine Sulfoxide [extracellular space] <=> L-Methionine Sulfoxide [periplasm]

761. L-methionine S-oxide transport via ABC system, periplasmatic
   ATP [cytosol] + H2O [cytosol] + L-Methionine Sulfoxide [periplasm] => ADP [cytosol] + H+ [cytosol] + L-Methionine Sulfoxide [cytosol] + phosphate [cytosol]

762. D-Methionine diffusion extracellular to periplasm
   D-Methionine [extracellular space] <=> D-Methionine [periplasm]

763. D-methionine transport via ABC system, periplasmatic
   ATP [cytosol] + H2O [cytosol] + D-Methionine [periplasm] => ADP [cytosol] + H+ [cytosol] + D-Methionine [cytosol] + phosphate [cytosol]

764. L-methionine diffusion extracellular to periplasm
   L-methionine [extracellular space] <=> L-methionine [periplasm]

765. L-methionine transport via ABC system, periplasmatic
   ATP [cytosol] + H2O [cytosol] + L-methionine [periplasm] => ADP [cytosol] + H+ [cytosol] + L-methionine [cytosol] + phosphate [cytosol]

766. magnesium diffusion extracellular to periplasm
   magnesium [extracellular space] <=> magnesium [periplasm]

767. magnesium transport via ABC system, periplasmatic
   ATP [cytosol] + H2O [cytosol] + magnesium [periplasm] => ADP [cytosol] + H+ [cytosol] + magnesium [cytosol] + phosphate [cytosol]

768. magnesium transport in/out via permease (no H+), periplasmatic
   magnesium [cytosol] <=> magnesium [periplasm]

769. Misonidazole Glucuronide diffusion extracellular to periplasm
   Misonidazole Glucuronide [extracellular space] <=> Misonidazole Glucuronide [periplasm]

770. Glucuronate transport in via proton symport Misonidazole Glucuronide, periplasmatic
   H+ [periplasm] + Misonidazole Glucuronide [periplasm] => H+ [cytosol] + Misonidazole Glucuronide [cytosol]

771. beta-glucuronidase reaction product export Misonidazole, periplasmatic
   Misonidazole [cytosol] => Misonidazole [periplasm]

772. Misonidazole diffusion extracellular to periplasm
   Misonidazole [extracellular space] <=> Misonidazole [periplasm]

773. Menaquinone Secretion/ Uptake (Menaquinone 8), periplasmatic
   Menaquinone 8 [cytosol] <=> Menaquinone 8 [periplasm]

774. Menaquinone 8 diffusion extracellular to periplasm
   Menaquinone 8 [extracellular space] <=> Menaquinone 8 [periplasm]

775. Mn2+ diffusion extracellular to periplasm
   Mn2+ [extracellular space] <=> Mn2+ [periplasm]

776. manganese transport in via proton symport, periplasmatic
   H+ [periplasm] + Mn2+ [periplasm] => H+ [cytosol] + Mn2+ [cytosol]

777. D-Mannitol diffusion extracellular to periplasm
   D-Mannitol [extracellular space] <=> D-Mannitol [periplasm]

778. mannitol transport via PEP:Pyr PTS, periplasmatic
   D-Mannitol [periplasm] + Phosphoenolpyruvate [cytosol] => D-Mannitol 1-phosphate [cytosol] + Pyruvate [cytosol]

779. 3-(n-Morpholino)Propanesulfonic Acid diffusion extracellular to periplasm
   3-(n-Morpholino)Propanesulfonic Acid [extracellular space] <=> 3-(n-Morpholino)Propanesulfonic Acid [periplasm]

780. MOPS transport via ABC system, periplasmatic
   ATP [cytosol] + H2O [cytosol] + 3-(n-Morpholino)Propanesulfonic Acid [periplasm] => ADP [cytosol] + H+ [cytosol] + 3-(n-Morpholino)Propanesulfonic Acid [cytosol] + phosphate [cytosol]

781. Menaquinone 7 secretion, periplasmatic
   Menaquinone 7 [cytosol] => Menaquinone 7 [periplasm]

782. Menaquinone 7 diffusion extracellular to periplasm
   Menaquinone 7 [extracellular space] <=> Menaquinone 7 [periplasm]

783. Morphine 3-Glucuronide diffusion extracellular to periplasm
   Morphine 3-Glucuronide [extracellular space] <=> Morphine 3-Glucuronide [periplasm]

784. Glucuronate transport in via proton symport Morphine 3-Glucuronide, periplasmatic
   H+ [periplasm] + Morphine 3-Glucuronide [periplasm] => H+ [cytosol] + Morphine 3-Glucuronide [cytosol]

785. Morphine 6-Glucuronide diffusion extracellular to periplasm
   Morphine 6-Glucuronide [extracellular space] <=> Morphine 6-Glucuronide [periplasm]

786. Glucuronate transport in via proton symport Morphine 6-Glucuronide, periplasmatic
   H+ [periplasm] + Morphine 6-Glucuronide [periplasm] => H+ [cytosol] + Morphine 6-Glucuronide [cytosol]

787. beta-glucuronidase reaction product export Morphine, periplasmatic
   Morphine [cytosol] => Morphine [periplasm]

788. Morphine diffusion extracellular to periplasm
   Morphine [extracellular space] <=> Morphine [periplasm]

789. methanesulfonate diffusion extracellular to periplasm
   methanesulfonate [extracellular space] <=> methanesulfonate [periplasm]

790. methanesulfonate transport via ABC system (periplasm), periplasmatic
   ATP [cytosol] + H2O [cytosol] + methanesulfonate [periplasm] => ADP [cytosol] + H+ [cytosol] + methanesulfonate [cytosol] + phosphate [cytosol]

791. Transport of Thf, Extracellular , periplasmatic
   5-Methyltetrahydrofolate [cytosol] => 5-Methyltetrahydrofolate [periplasm]

792. Metronidazole Beta-D-Glucuronide diffusion extracellular to periplasm
   Metronidazole Beta-D-Glucuronide [extracellular space] <=> Metronidazole Beta-D-Glucuronide [periplasm]

793. Glucuronate transport in via proton symport Metronidazole Beta-D-Glucuronide, periplasmatic
   H+ [periplasm] + Metronidazole Beta-D-Glucuronide [periplasm] => H+ [cytosol] + Metronidazole Beta-D-Glucuronide [cytosol]

794. beta-glucuronidase reaction product export Metronidazole, periplasmatic
   Metronidazole [cytosol] => Metronidazole [periplasm]

795. Metronidazole diffusion extracellular to periplasm
   Metronidazole [extracellular space] <=> Metronidazole [periplasm]

796. Sodium diffusion extracellular to periplasm
   Sodium [extracellular space] <=> Sodium [periplasm]

797. Nicotinic acid transport by proton symport reversible, periplasmatic
   H+ [cytosol] + Nicotinate [cytosol] <=> H+ [periplasm] + Nicotinate [periplasm]

798. Nicotinate diffusion extracellular to periplasm
   Nicotinate [extracellular space] <=> Nicotinate [periplasm]

799. Sodium Proton Antiporter (H:Na Is 1:1), periplasmatic
   H+ [periplasm] + Sodium [cytosol] <=> H+ [cytosol] + Sodium [periplasm]

800. Nicotinamide transport by proton symport reversible, periplasmatic
   H+ [cytosol] + Nicotinamide [cytosol] <=> H+ [periplasm] + Nicotinamide [periplasm]

801. Nicotinamide diffusion extracellular to periplasm
   Nicotinamide [extracellular space] <=> Nicotinamide [periplasm]

802. Nitrosochloramphenicol diffusion extracellular to periplasm
   Nitrosochloramphenicol [extracellular space] <=> Nitrosochloramphenicol [periplasm]

803. Nitrosochloramphenicol transport, reversible, hypothetical reaction, periplasmatic
   Nitrosochloramphenicol [periplasm] <=> Nitrosochloramphenicol [cytosol]

804. Transport of Ammonium ion, periplasmatic
   Ammonium [periplasm] <=> Ammonium [cytosol]

805. Ammonium diffusion extracellular to periplasm
   Ammonium [extracellular space] <=> Ammonium [periplasm]

806. NMN diffusion extracellular to periplasm
   NMN [extracellular space] <=> NMN [periplasm]

807. NMN permease, periplasmatic
   NMN [periplasm] => NMN [cytosol]

808. Nitrite diffusion extracellular to periplasm
   Nitrite [extracellular space] <=> Nitrite [periplasm]

809. nitrite transport in via proton symport, irreversible, periplasmatic
   H+ [periplasm] + Nitrite [periplasm] => H+ [cytosol] + Nitrite [cytosol]

810. nitrate transport in via nitrite antiport, periplasmatic
   Nitrite [cytosol] + Nitrate [periplasm] => Nitrite [periplasm] + Nitrate [cytosol]

811. Nitrate diffusion extracellular to periplasm
   Nitrate [extracellular space] <=> Nitrate [periplasm]

812. nitrate transport via ABC system, periplasmatic, EC 3.6.3.26
   ATP [cytosol] + H2O [cytosol] + Nitrate [periplasm] => ADP [cytosol] + H+ [cytosol] + Nitrate [cytosol] + phosphate [cytosol]

813. Nisoldipine (M5) Glucuronide diffusion extracellular to periplasm
   Nisoldipine (M5) Glucuronide [extracellular space] <=> Nisoldipine (M5) Glucuronide [periplasm]

814. Glucuronate transport in via proton symport Nisoldipine (M5) Glucuronide, periplasmatic
   H+ [periplasm] + Nisoldipine (M5) Glucuronide [periplasm] => H+ [cytosol] + Nisoldipine (M5) Glucuronide [cytosol]

815. beta-glucuronidase reaction product export Nisoldipine (M5), periplasmatic
   Nisoldipine (M5) [cytosol] => Nisoldipine (M5) [periplasm]

816. Nisoldipine (M5) diffusion extracellular to periplasm
   Nisoldipine (M5) [extracellular space] <=> Nisoldipine (M5) [periplasm]

817. Norverapamil Glucuronide diffusion extracellular to periplasm
   Norverapamil Glucuronide [extracellular space] <=> Norverapamil Glucuronide [periplasm]

818. Glucuronate transport in via proton symport Norverapamil Glucuronide, periplasmatic
   H+ [periplasm] + Norverapamil Glucuronide [periplasm] => H+ [cytosol] + Norverapamil Glucuronide [cytosol]

819. Norverapamil diffusion extracellular to periplasm
   Norverapamil [extracellular space] <=> Norverapamil [periplasm]

820. Nitrazepam, Benzalin, Neozepam diffusion extracellular to periplasm
   Nitrazepam, Benzalin, Neozepam [extracellular space] <=> Nitrazepam, Benzalin, Neozepam [periplasm]

821. Nitrazepam transport, reversible, hypothetical reaction, periplasmatic
   Nitrazepam, Benzalin, Neozepam [periplasm] <=> Nitrazepam, Benzalin, Neozepam [cytosol]

822. N-Hydroxylated Phenacetin Glucuronide diffusion extracellular to periplasm
   N-Hydroxylated Phenacetin Glucuronide [extracellular space] <=> N-Hydroxylated Phenacetin Glucuronide [periplasm]

823. Glucuronate transport in via proton symport N-Hydroxylated Phenacetin Glucuronide, periplasmatic
   N-Hydroxylated Phenacetin Glucuronide [periplasm] + H+ [periplasm] => N-Hydroxylated Phenacetin Glucuronide [cytosol] + H+ [cytosol]

824. beta-glucuronidase reaction product export N-Hydroxylated Phenacetin, periplasmatic
   N-Hydroxylated Phenacetin [cytosol] => N-Hydroxylated Phenacetin [periplasm]

825. N-Hydroxylated Phenacetin diffusion extracellular to periplasm
   N-Hydroxylated Phenacetin [extracellular space] <=> N-Hydroxylated Phenacetin [periplasm]

826. O2 transport in via diffusion, periplasmatic
   O2 [periplasm] => O2 [cytosol]

827. O2 diffusion extracellular to periplasm
   O2 [extracellular space] <=> O2 [periplasm]

828. octadecanoate (n-C18:0) diffusion extracellular to periplasm
   octadecanoate (n-C18:0) [extracellular space] <=> octadecanoate (n-C18:0) [periplasm]

829. Octadecanoate transport via proton symport, periplasmatic
   H+ [periplasm] + octadecanoate (n-C18:0) [periplasm] => H+ [cytosol] + octadecanoate (n-C18:0) [cytosol]

830. O-Desmethylepigalantamine Glucuronide diffusion extracellular to periplasm
   O-Desmethylepigalantamine Glucuronide [extracellular space] <=> O-Desmethylepigalantamine Glucuronide [periplasm]

831. Glucuronate transport in via proton symport O-Desmethylepigalantamine Glucuronide, periplasmatic
   H+ [periplasm] + O-Desmethylepigalantamine Glucuronide [periplasm] => H+ [cytosol] + O-Desmethylepigalantamine Glucuronide [cytosol]

832. beta-glucuronidase reaction product export O-Desmethylepigalantamine, periplasmatic
   O-Desmethylepigalantamine [cytosol] => O-Desmethylepigalantamine [periplasm]

833. O-Desmethylepigalantamine diffusion extracellular to periplasm
   O-Desmethylepigalantamine [extracellular space] <=> O-Desmethylepigalantamine [periplasm]

834. O-Desmethylgalantamine Glucuronide diffusion extracellular to periplasm
   O-Desmethylgalantamine Glucuronide [extracellular space] <=> O-Desmethylgalantamine Glucuronide [periplasm]

835. Glucuronate transport in via proton symport O-Desmethylgalantamine Glucuronide, periplasmatic
   H+ [periplasm] + O-Desmethylgalantamine Glucuronide [periplasm] => H+ [cytosol] + O-Desmethylgalantamine Glucuronide [cytosol]

836. beta-glucuronidase reaction product export O-Desmethylgalantamine, periplasmatic
   O-Desmethylgalantamine [cytosol] => O-Desmethylgalantamine [periplasm]

837. O-Desmethylgalantamine diffusion extracellular to periplasm
   O-Desmethylgalantamine [extracellular space] <=> O-Desmethylgalantamine [periplasm]

838. Etravarine Monohydroxylated Glucuronide (M7) diffusion extracellular to periplasm
   Etravarine Monohydroxylated Glucuronide (M7) [extracellular space] <=> Etravarine Monohydroxylated Glucuronide (M7) [periplasm]

839. Glucuronate transport in via proton symport Etravarine Monohydroxylated Glucuronide (M7), periplasmatic
   H+ [periplasm] + Etravarine Monohydroxylated Glucuronide (M7) [periplasm] => H+ [cytosol] + Etravarine Monohydroxylated Glucuronide (M7) [cytosol]

840. beta-glucuronidase reaction product export Etravarine Monohydroxylated (M1  M2  M3), periplasmatic
   Etravarine Monohydroxylated (M1, M2, M3) [cytosol] => Etravarine Monohydroxylated (M1, M2, M3) [periplasm]

841. Etravarine Monohydroxylated (M1, M2, M3) diffusion extracellular to periplasm
   Etravarine Monohydroxylated (M1, M2, M3) [extracellular space] <=> Etravarine Monohydroxylated (M1, M2, M3) [periplasm]

842. Phenobarbital O-Glucuronide diffusion extracellular to periplasm
   Phenobarbital O-Glucuronide [extracellular space] <=> Phenobarbital O-Glucuronide [periplasm]

843. Glucuronate transport in via proton symport Phenobarbital O-Glucuronide, periplasmatic
   H+ [periplasm] + Phenobarbital O-Glucuronide [periplasm] => H+ [cytosol] + Phenobarbital O-Glucuronide [cytosol]

844. beta-glucuronidase reaction product export P-Hydroxyphenobarbital, periplasmatic
   P-Hydroxyphenobarbital [cytosol] => P-Hydroxyphenobarbital [periplasm]

845. P-Hydroxyphenobarbital diffusion extracellular to periplasm
   P-Hydroxyphenobarbital [extracellular space] <=> P-Hydroxyphenobarbital [periplasm]

846. phenylacetate diffusion extracellular to periplasm
   phenylacetate [extracellular space] <=> phenylacetate [periplasm]

847. phenylacetate transport in via proton symporter, periplasmatic
   H+ [periplasm] + phenylacetate [periplasm] <=> H+ [cytosol] + phenylacetate [cytosol]

848. Lead diffusion extracellular to periplasm
   Lead [extracellular space] <=> Lead [periplasm]

849. Lead (Pb+2) ABC transporter, periplasmatic
   ATP [cytosol] + H2O [cytosol] + Lead [cytosol] => ADP [cytosol] + H+ [cytosol] + Lead [periplasm] + phosphate [cytosol]

850. p-Cresol diffusion extracellular to periplasm
   p-Cresol [extracellular space] <=> p-Cresol [periplasm]

851. p-cresol transport via proton symport, periplasmatic
   H+ [periplasm] + p-Cresol [periplasm] <=> H+ [cytosol] + p-Cresol [cytosol]

852. Protoheme diffusion extracellular to periplasm
   Protoheme [extracellular space] <=> Protoheme [periplasm]

853. Heme transport via ABC system, periplasmatic
   ATP [cytosol] + H2O [cytosol] + Protoheme [periplasm] => ADP [cytosol] + H+ [cytosol] + Protoheme [cytosol] + phosphate [cytosol]

854. L-phenylalanine diffusion extracellular to periplasm
   L-phenylalanine [extracellular space] <=> L-phenylalanine [periplasm]

855. L-phenylalanine transport via proton symport, periplasmatic
   H+ [periplasm] + L-phenylalanine [periplasm] => H+ [cytosol] + L-phenylalanine [cytosol]

856. Transport of L-Phenylalanine  via Diffusion, periplasmatic
   L-phenylalanine [periplasm] <=> L-phenylalanine [cytosol]

857. 3-(3-Hydroxyphenyl)Propionate Glucuronide diffusion extracellular to periplasm
   3-(3-Hydroxyphenyl)Propionate Glucuronide [extracellular space] <=> 3-(3-Hydroxyphenyl)Propionate Glucuronide [periplasm]

858. Glucuronate transport in via proton symport 3-(3-Hydroxyphenyl)Propionate Glucuronide, periplasmatic
   H+ [periplasm] + 3-(3-Hydroxyphenyl)Propionate Glucuronide [periplasm] => H+ [cytosol] + 3-(3-Hydroxyphenyl)Propionate Glucuronide [cytosol]

859. beta-glucuronidase reaction product export 3-(3-hydroxyphenyl)propionate, periplasmatic
   p-hydroxyphenylpropionic acid [cytosol] => p-hydroxyphenylpropionic acid [periplasm]

860. p-hydroxyphenylpropionic acid diffusion extracellular to periplasm
   p-hydroxyphenylpropionic acid [extracellular space] <=> p-hydroxyphenylpropionic acid [periplasm]

861. Phenacetin Glucuronide diffusion extracellular to periplasm
   Phenacetin Glucuronide [extracellular space] <=> Phenacetin Glucuronide [periplasm]

862. Glucuronate transport in via proton symport Phenacetin Glucuronide, periplasmatic
   H+ [periplasm] + Phenacetin Glucuronide [periplasm] => H+ [cytosol] + Phenacetin Glucuronide [cytosol]

863. Pimelate diffusion extracellular to periplasm
   Pimelate [extracellular space] <=> Pimelate [periplasm]

864. pimelate transport via diffusion, reversible, periplasmatic
   Pimelate [periplasm] <=> Pimelate [cytosol]

865. phosphate transport via ABC system, periplasmatic
   ATP [cytosol] + H2O [cytosol] + phosphate [periplasm] => ADP [cytosol] + H+ [cytosol] + 2 phosphate [cytosol]

866. PIt6b irreversible, periplasmatic
   H+ [periplasm] + phosphate [periplasm] => H+ [cytosol] + phosphate [cytosol]

867. PIt7ir, periplasmatic
   3 Sodium [periplasm] + phosphate [periplasm] => 3 Sodium [cytosol] + phosphate [cytosol]

868. hydrogenphosphate diffusion extracellular to periplasm
   phosphate [extracellular space] <=> phosphate [periplasm]

869. (R)-Pantothenate diffusion extracellular to periplasm
   (R)-Pantothenate [extracellular space] <=> (R)-Pantothenate [periplasm]

870. Pantothenate sodium symporter, periplasmatic
   Sodium [periplasm] + (R)-Pantothenate [periplasm] => Sodium [cytosol] + (R)-Pantothenate [cytosol]

871. Propionate transport via proton symport reversible, periplasmatic
   H+ [cytosol] + Propionate [cytosol] <=> H+ [periplasm] + Propionate [periplasm]

872. propionate diffusion extracellular to periplasm
   Propionate [extracellular space] <=> Propionate [periplasm]

873. Diphosphate export via proton symport, periplasmatic
   H+ [cytosol] + Diphosphate [cytosol] => H+ [periplasm] + Diphosphate [periplasm]

874. Diphosphate diffusion extracellular to periplasm
   Diphosphate [extracellular space] <=> Diphosphate [periplasm]

875. Phenylpropanoate diffusion extracellular to periplasm
   Phenylpropanoate [extracellular space] <=> Phenylpropanoate [periplasm]

876. 3-phenylpropionate transport via proton symport, reversible, periplasmatic
   H+ [periplasm] + Phenylpropanoate [periplasm] <=> H+ [cytosol] + Phenylpropanoate [cytosol]

877. Probenecid Acyl Beta-D-Glucuronide diffusion extracellular to periplasm
   Probenecid Acyl Beta-D-Glucuronide [extracellular space] <=> Probenecid Acyl Beta-D-Glucuronide [periplasm]

878. Glucuronate transport in via proton symport Probenecid Acyl Beta-D-Glucuronide, periplasmatic
   H+ [periplasm] + Probenecid Acyl Beta-D-Glucuronide [periplasm] => H+ [cytosol] + Probenecid Acyl Beta-D-Glucuronide [cytosol]

879. beta-glucuronidase reaction product export Probenecid, periplasmatic
   Probenecid [cytosol] => Probenecid [periplasm]

880. Probenecid diffusion extracellular to periplasm
   Probenecid [extracellular space] <=> Probenecid [periplasm]

881. Prontosil Glucuronide diffusion extracellular to periplasm
   Prontosil Glucuronide [extracellular space] <=> Prontosil Glucuronide [periplasm]

882. Glucuronate transport in via proton symport Prontosil Glucuronide, periplasmatic
   H+ [periplasm] + Prontosil Glucuronide [periplasm] => H+ [cytosol] + Prontosil Glucuronide [cytosol]

883. beta-glucuronidase reaction product export Prontosil, periplasmatic
   Prontosil [cytosol] => Prontosil [periplasm]

884. Prontosil diffusion extracellular to periplasm
   Prontosil [extracellular space] <=> Prontosil [periplasm]

885. Propranolol Glucuronide diffusion extracellular to periplasm
   Propranolol Glucuronide [extracellular space] <=> Propranolol Glucuronide [periplasm]

886. Glucuronate transport in via proton symport Propranolol Glucuronide, periplasmatic
   H+ [periplasm] + Propranolol Glucuronide [periplasm] => H+ [cytosol] + Propranolol Glucuronide [cytosol]

887. beta-glucuronidase reaction product export Propranolol, periplasmatic
   Propranolol [cytosol] => Propranolol [periplasm]

888. Propranolol diffusion extracellular to periplasm
   Propranolol [extracellular space] <=> Propranolol [periplasm]

889. L-proline diffusion extracellular to periplasm
   L-proline [extracellular space] <=> L-proline [periplasm]

890. Transport of Proline via Pat4, periplasmatic
   L-proline [periplasm] <=> L-proline [cytosol]

891. L-proline transport via ABC system, periplasmatic
   ATP [cytosol] + H2O [cytosol] + L-proline [periplasm] => ADP [cytosol] + H+ [cytosol] + phosphate [cytosol] + L-proline [cytosol]

892. L proline transport in via proton symport, periplasmatic
   H+ [periplasm] + L-proline [periplasm] => H+ [cytosol] + L-proline [cytosol]

893. Na+/Proline-L Symporter, periplasmatic
   Sodium [periplasm] + L-proline [periplasm] => Sodium [cytosol] + L-proline [cytosol]

894. Paroxetine Mii Glucuronide diffusion extracellular to periplasm
   Paroxetine Mii Glucuronide [extracellular space] <=> Paroxetine Mii Glucuronide [periplasm]

895. Glucuronate transport in via proton symport Paroxetine Mii Glucuronide, periplasmatic
   H+ [periplasm] + Paroxetine Mii Glucuronide [periplasm] => H+ [cytosol] + Paroxetine Mii Glucuronide [cytosol]

896. beta-glucuronidase reaction product export Paroxetine Mii, periplasmatic
   Paroxetine Mii [cytosol] => Paroxetine Mii [periplasm]

897. Paroxetine Mii diffusion extracellular to periplasm
   Paroxetine Mii [extracellular space] <=> Paroxetine Mii [periplasm]

898. Paroxetine Mi Glucuronide diffusion extracellular to periplasm
   Paroxetine Mi Glucuronide [extracellular space] <=> Paroxetine Mi Glucuronide [periplasm]

899. Glucuronate transport in via proton symport Paroxetine Mi Glucuronide, periplasmatic
   H+ [periplasm] + Paroxetine Mi Glucuronide [periplasm] => H+ [cytosol] + Paroxetine Mi Glucuronide [cytosol]

900. beta-glucuronidase reaction product export Paroxetine Mi, periplasmatic
   Paroxetine Mi [cytosol] => Paroxetine Mi [periplasm]

901. Paroxetine Mi diffusion extracellular to periplasm
   Paroxetine Mi [extracellular space] <=> Paroxetine Mi [periplasm]

902. pitavastatin-glucuronide diffusion extracellular to periplasm
   pitavastatin-glucuronide [extracellular space] <=> pitavastatin-glucuronide [periplasm]

903. Glucuronate transport in via proton symport pitavastatin-glucuronide, periplasmatic
   H+ [periplasm] + pitavastatin-glucuronide [periplasm] => H+ [cytosol] + pitavastatin-glucuronide [cytosol]

904. beta-glucuronidase reaction product export pitavastatin, periplasmatic
   pitavastatin [cytosol] => pitavastatin [periplasm]

905. pitavastatin diffusion extracellular to periplasm
   pitavastatin [extracellular space] <=> pitavastatin [periplasm]

906. pravastatin glucuronide diffusion extracellular to periplasm
   pravastatin glucuronide [extracellular space] <=> pravastatin glucuronide [periplasm]

907. Glucuronate transport in via proton symport pravastatin glucuronide, periplasmatic
   H+ [periplasm] + pravastatin glucuronide [periplasm] => H+ [cytosol] + pravastatin glucuronide [cytosol]

908. beta-glucuronidase reaction product export pravastatin, periplasmatic
   pravastatin [cytosol] => pravastatin [periplasm]

909. pravastatin diffusion extracellular to periplasm
   pravastatin [extracellular space] <=> pravastatin [periplasm]

910. Pyridoxamine diffusion extracellular to periplasm
   Pyridoxamine [extracellular space] <=> Pyridoxamine [periplasm]

911. Pyridoxamine transport via ECF transporter, periplasmatic
   ATP [cytosol] + H2O [cytosol] + Pyridoxamine [periplasm] => ADP [cytosol] + H+ [cytosol] + phosphate [cytosol] + Pyridoxamine [cytosol]

912. Pyridoxine diffusion extracellular to periplasm
   Pyridoxine [extracellular space] <=> Pyridoxine [periplasm]

913. Pyridoxine transport via ECF transporter, periplasmatic
   ATP [cytosol] + H2O [cytosol] + Pyridoxine [periplasm] => ADP [cytosol] + H+ [cytosol] + phosphate [cytosol] + Pyridoxine [cytosol]

914. Pyridoxal diffusion extracellular to periplasm
   Pyridoxal [extracellular space] <=> Pyridoxal [periplasm]

915. Pyridoxal transport via ECF transporter, periplasmatic
   ATP [cytosol] + H2O [cytosol] + Pyridoxal [periplasm] => ADP [cytosol] + H+ [cytosol] + phosphate [cytosol] + Pyridoxal [cytosol]

916. Ubiquinone-8 diffusion extracellular to periplasm
   Ubiquinone-8 [extracellular space] <=> Ubiquinone-8 [periplasm]

917. Lactam N-Glucuronide Of R406 diffusion extracellular to periplasm
   Lactam N-Glucuronide Of R406 [extracellular space] <=> Lactam N-Glucuronide Of R406 [periplasm]

918. Glucuronate transport in via proton symport Lactam N-Glucuronide Of R406, periplasmatic
   H+ [periplasm] + Lactam N-Glucuronide Of R406 [periplasm] => H+ [cytosol] + Lactam N-Glucuronide Of R406 [cytosol]

919. beta-glucuronidase reaction product export R406, periplasmatic
   R406 [cytosol] => R406 [periplasm]

920. R406 diffusion extracellular to periplasm
   R406 [extracellular space] <=> R406 [periplasm]

921. Glucuronide R529 diffusion extracellular to periplasm
   Glucuronide R529 [extracellular space] <=> Glucuronide R529 [periplasm]

922. Glucuronate transport in via proton symport Glucuronide R529, periplasmatic
   H+ [periplasm] + Glucuronide R529 [periplasm] => H+ [cytosol] + Glucuronide R529 [cytosol]

923. beta-glucuronidase reaction product export R529, periplasmatic
   R529 [cytosol] => R529 [periplasm]

924. R529 diffusion extracellular to periplasm
   R529 [extracellular space] <=> R529 [periplasm]

925. R788 (Fostamatinib) diffusion extracellular to periplasm
   R788 (Fostamatinib) [extracellular space] <=> R788 (Fostamatinib) [periplasm]

926. regorafenib-N-?î?Ö-glucuronide diffusion extracellular to periplasm
   regorafenib-N-ß-glucuronide [extracellular space] <=> regorafenib-N-ß-glucuronide [periplasm]

927. Glucuronate transport in via proton symport regorafenib-glucuronide, periplasmatic
   H+ [periplasm] + regorafenib-N-ß-glucuronide [periplasm] => H+ [cytosol] + regorafenib-N-ß-glucuronide [cytosol]

928. beta-glucuronidase reaction product export regorafenib, periplasmatic
   Regorafenib [cytosol] => Regorafenib [periplasm]

929. Regorafenib diffusion extracellular to periplasm
   Regorafenib [extracellular space] <=> Regorafenib [periplasm]

930. Repaglinide Acyl-Beta-D-Glucuronide diffusion extracellular to periplasm
   Repaglinide Acyl-Beta-D-Glucuronide [extracellular space] <=> Repaglinide Acyl-Beta-D-Glucuronide [periplasm]

931. Glucuronate transport in via proton symport Repaglinide Acyl-Beta-D-Glucuronide, periplasmatic
   H+ [periplasm] + Repaglinide Acyl-Beta-D-Glucuronide [periplasm] => H+ [cytosol] + Repaglinide Acyl-Beta-D-Glucuronide [cytosol]

932. beta-glucuronidase reaction product export Repaglinide, periplasmatic
   Repaglinide [cytosol] => Repaglinide [periplasm]

933. Repaglinide diffusion extracellular to periplasm
   Repaglinide [extracellular space] <=> Repaglinide [periplasm]

934. Riboflavin diffusion extracellular to periplasm
   Riboflavin [extracellular space] <=> Riboflavin [periplasm]

935. riboflavin transport in via proton symport reversible, periplasmatic
   H+ [periplasm] + Riboflavin [periplasm] <=> H+ [cytosol] + Riboflavin [cytosol]

Subsystem: Transport, periplasmatic